AGORA2 Bifidobacterium animalis lactis BB 12: Alanine and aspartate metabolism
Organism: Bifidobacterium animalis lactis BB 12
6 reactions and 11 genes.

reaction | equation | compartment | EC | gene rule | PMID
Alanine Racemase | L-alanine <=> D-alanine | cytosol | 5.1.1.1 | 552531.3.1077.peg | -
D-alanine--D-alanine ligase (EC 6.3.2.4) | 2 D-alanine + ATP => ADP + D-Alanyl-D-alanine + proton + hydrogenphosphate | cytosol | 6.3.2.4 | 552531.5.peg.751 | -
Argininosuccinate Synthase | L-aspartate + ATP + L-citrulline => AMP + N(omega)-(L-Arginino)succinate + proton + Diphosphate | cytosol | 6.3.4.5 | 552531.3.1219_23.peg | -
Argininosuccinate Lyase | N(omega)-(L-Arginino)succinate <=> L-arginine + Fumarate | cytosol | 4.3.2.1 | 552531.3.1135_25.peg or 552531.3.1220_26.peg | -
L-aspartase | L-aspartate => Fumarate + Ammonium | cytosol | 4.3.1.1 | 552531.5.peg.1538 or (552531.5.peg.713 and 552531.5.peg.714) | -
Aspartate Transaminase | 2-Oxoglutarate + L-aspartate <=> L-glutamate + Oxaloacetate | cytosol | 2.6.1.1 | 552531.3.145.peg or 552531.3.746.peg or 552531.3.799.peg | -

Genes: 552531.5.peg.751, 552531.3.1077.peg, 552531.3.1135_25.peg, 552531.3.1220_26.peg, 552531.3.1219_23.peg, 552531.5.peg.1538, 552531.5.peg.713, 552531.5.peg.714, 552531.3.145.peg, 552531.3.746.peg, 552531.3.799.peg